RAW264_7_finalmodel (mabouelkheirdepauw/modelwithlactateandacetate): Inositol Phosphate Metabolism
Organism: Mus musculus
25 reactions and 46 genes.

- D-Glucose 6-phosphate → 1D-myo-Inositol 1-phosphate in the cytoplasm. Myo Inositol 1 phosphate synthase (EC 5.5.1.4), encoded by Isyna1.
- H2O + 1D-myo-Inositol 1-phosphate → myo-Inositol + Phosphate in the cytoplasm. Myo-inositol 1-phosphatase (EC 3.1.3.25), encoded by (Impa1) or (Impa2).
- myo-Inositol + O2 → D-Glucuronate + H2O + H+ in the cytoplasm. Myo-Inositol:oxygen oxidoreductase (EC 1.13.99.1), encoded by Miox.
- H2O + 1-Phosphatidyl-1D-myo-inositol 4-phosphate (Homo sapiens) → diacylglycerol (homo sapiens) + H+ + 1D-myo-Inositol 1;4-bisphosphate in the cytoplasm. Phosphatidylinositol 4-phosphate phospholipase C, encoded by (Plcb1) or (Plcg2) or (S0001) or (Plcz1) or (Plcb2) or (Plcd4) or (Plcg1) or (Plch1) or (Plce1) or (Plcd3) or (Plcb4) or (Plch2) or (Plcb3) or (Plcg1) or (Plcb4) or (Plcxd2) or (Plcb1) or (Plcd1).
- H2O + 1D-myo-Inositol 1;4-bisphosphate → 1D-myo-Inositol 4-phosphate + Phosphate in the cytoplasm. D-myo-Inositol-1,4-bisphosphate 1-phosphohydrolase (EC 3.1.3.57), encoded by Inpp1.
- H2O + 1D-myo-Inositol 4-phosphate → myo-Inositol + Phosphate in the cytoplasm. 1D-myo-Inositol 4-phosphate phosphohydrolase (EC 3.1.3.25), encoded by (Impa1) or (Impa2).
- ATP + phosphatidylinositol (homo sapiens) → ADP + H+ + 1-Phosphatidyl-1D-myo-inositol 5-phosphate (Homo sapiens) in the cytoplasm. Phosphatidylinositol 5-kinase, encoded by (Pip5k1a) or (Pip5k1c) or (Pip5k1b).
- ATP + 1-Phosphatidyl-1D-myo-inositol 5-phosphate (Homo sapiens) → ADP + H+ + phosphatidylinositol 4;5-bisphosphate (Homo sapiens) in the cytoplasm. Phosphatidylinositol-5-phosphate 4-kinase, encoded by (Pi4ka) or (Pi4k2a) or (Pi4kb).
- ATP + phosphatidylinositol 4;5-bisphosphate (Homo sapiens) → ADP + H+ + phosphatidylinositol-3;4;5-trisphosphate (Homo sapiens) in the cytoplasm. Phosphatidylinositol 4,5-bisphosphate 3-kinase, encoded by (Pik3ca and Pik3r3) or (Pik3cd and Pik3r1) or (Pik3ca and Pik3r1) or (Pik3r1 and Pik3cb) or (Pik3cd and Pik3r1) or (Hcst and Pik3cg) or (Pik3cd and Pik3r2) or (Pik3cb and Pik3r1) or (Pik3r3 and Pik3cb) or (Pik3r2 and Pik3cb) or (Pik3cb and Pik3r1) or (Pik3ca and Pik3r1) or (Pik3r1 and Pik3ca) or (Pik3r5 and Pik3cg) or (Pik3cd and Pik3r3) or (Pik3r1 and Pik3cd) or (Pik3r2 and Pik3ca).
- H2O + phosphatidylinositol-3;4;5-trisphosphate (Homo sapiens) → phosphatidylinositol 4;5-bisphosphate (Homo sapiens) + Phosphate in the cytoplasm. Phosphatidylinositol-3,4,5-trisphosphate 3-phosphatase, encoded by Pten.
- H2O + phosphatidylinositol 4;5-bisphosphate (Homo sapiens) → diacylglycerol (homo sapiens) + H+ + 1D-myo-Inositol 1;4;5-trisphosphate in the cytoplasm. Phosphatidylinositol 4,5-bisphosphate phospholipase C, encoded by (Plch2) or (Plcb4) or (Plcd1) or (Plcd3) or (Plcz1) or (Plcd4) or (S0001) or (Plcb3) or (Plcb4) or (Plch1) or (Plcb1) or (Plcxd2) or (Plcg1) or (Plcg1) or (Plcb1) or (Plce1) or (Plcb2) or (Plcg2).
- ATP + 1D-myo-Inositol 1;4;5-trisphosphate → ADP + H+ + 1D-myo-Inositol 1;3;4;5-tetrakisphosphate in the cytoplasm. Inositol-1,4,5-trisphosphate 3-kinase, encoded by (Itpka) or (Itpkc) or (Itpkb).
- H2O + 1D-myo-Inositol 1;3;4;5-tetrakisphosphate → 1D-myo-Inositol 1;3;4-trisphosphate + Phosphate in the cytoplasm. D-myo-Inositol 1,3,4,5-tetrakisphosphate 5-phosphohydrolase, encoded by (Inpp5d) or (Synj1) or (Inppl1) or (S0001) or (Synj1) or (S0001) or (Inpp5b) or (Inpp5e) or (Inpp5a).
- H2O + 1D-myo-Inositol 1;3;4-trisphosphate → 1D-myo-Inositol 1;3-bisphosphate + Phosphate in the cytoplasm. Inositol-1,3,4-trisphosphate 4-phosphatase (EC 3.1.3.66), no gene assigned.
- H2O + 1D-myo-Inositol 1;3-bisphosphate → 1D-myo-Inositol 1-phosphate + Phosphate in the cytoplasm. Inositol-1,3-bisphosphate 3-phosphatase (EC 3.1.3.64), no gene assigned.
- H2O + 1D-myo-Inositol 1;4;5-trisphosphate → 1D-myo-Inositol 1;4-bisphosphate + Phosphate in the cytoplasm. D-myo-Inositol-1,4,5-trisphosphate 5-phosphohydrolase, encoded by (Inpp5d) or (Synj1) or (Inppl1) or (S0001) or (Synj1) or (S0001) or (Inpp5b) or (Inpp5e) or (Inpp5a).
- H2O + phosphatidylinositol-3;4;5-trisphosphate (Homo sapiens) → phosphatidylinositol-3;4-bisphosphate (Homo sapiens) + Phosphate in the cytoplasm. Phosphatidylinositol-3,4,5-trisphosphate 5-phosphatase, encoded by (Inpp5b) or (S0001) or (Inpp5d) or (Inppl1) or (Synj2) or (Inpp5e) or (Synj1) or (S0001) or (Synj1) or (Inpp5a).
- ATP + phosphatidylinositol-3;4-bisphosphate (Homo sapiens) → ADP + H+ + phosphatidylinositol-3;4;5-trisphosphate (Homo sapiens) in the cytoplasm. Phosphatidylinositol 3,4-bisphosphate 5-kinase, encoded by (Pip5k1a) or (Pip5k1c) or (Pip5k1b).
- H2O + phosphatidylinositol (homo sapiens) → diacylglycerol (homo sapiens) + H+ + 1D-myo-Inositol 1-phosphate in the cytoplasm. Phosphatidylinositol phospholipase C, encoded by (Plcb1) or (Plcg2) or (S0001) or (Plcz1) or (Plcb2) or (Plcd4) or (Plcg1) or (Plch1) or (Plce1) or (Plcd3) or (Plcb4) or (Plch2) or (Plcb3) or (Plcg1) or (Plcb4) or (Plcxd2) or (Plcb1) or (Plcd1).
- H2O + 1-Phosphatidyl-1D-myo-inositol 4-phosphate (Homo sapiens) → phosphatidylinositol (homo sapiens) + Phosphate in the nucleus. Phosphatidylinositol-4-phosphate 4-phosphatase, nuclear, no gene assigned.
- ATP + phosphatidylinositol (homo sapiens) → ADP + H+ + 1-Phosphatidyl-1D-myo-inositol 4-phosphate (Homo sapiens) in the nucleus. Phosphatidylinositol 4-kinase, nuclear, no gene assigned.
- H2O + 1-Phosphatidyl-1D-myo-inositol 4-phosphate (Homo sapiens) → diacylglycerol (homo sapiens) + H+ + 1D-myo-Inositol 1;4-bisphosphate in the nucleus. Phosphatidylinositol 4-phosphate phospholipase C, nucleus, encoded by (Plcb1) or (Plcb1).
- ATP + phosphatidylinositol (homo sapiens) → ADP + H+ + 1-Phosphatidyl-1D-myo-inositol 5-phosphate (Homo sapiens) in the nucleus. Phosphatidylinositol 5-kinase, nuclear, no gene assigned.
- ATP + 1-Phosphatidyl-1D-myo-inositol 5-phosphate (Homo sapiens) → ADP + H+ + phosphatidylinositol 4;5-bisphosphate (Homo sapiens) in the nucleus. Phosphatidylinositol-5-phosphate 4-kinase, nuclear, no gene assigned.
- H2O + phosphatidylinositol (homo sapiens) → diacylglycerol (homo sapiens) + H+ + 1D-myo-Inositol 1-phosphate in the nucleus. Phosphatidylinositol phospholipase C, nucleus, encoded by (Plcb1) or (Plcb1).